Oxidative phosphorylation in Homo sapiens
Subsystem of blankName (saracardoso/Metabolic_Models), a genome-scale metabolic model of Homo sapiens. It holds 10 reactions and 100 genes.

1. MAR03975, EC 3.6.1.1
   H2O + PPi -> H+ + 2 Pi  (endoplasmic reticulum)
   Genes: LHPP or PPA2 or PRUNE1 or PPA1
   Evidence: PMID 10542310, 16300924
   Rhea 24577, 24576; KEGG R00004; MetaNetX MNXR100808

2. MAR03977, EC 3.6.1.1
   H2O + PPi -> H+ + 2 Pi  (cytosol)
   Genes: LHPP or PPA2 or PRUNE1 or PPA1
   Evidence: PMID 10542310, 16300924
   Rhea 24577, 24576; KEGG R00004; MetaNetX MNXR100808

3. MAR03979, EC 3.6.1.1
   H2O + PPi -> H+ + 2 Pi  (peroxisome)
   Genes: LHPP or PPA2 or PRUNE1 or PPA1
   Evidence: PMID 10542310, 16300924
   Rhea 24577, 24576; KEGG R00004; MetaNetX MNXR100808

4. MAR06911, EC 1.5.5.1
   FADH2 + ubiquinone <-> FAD + ubiquinol  (mitochondria)
   Genes: ETFB or ETFA or SDHC or ETFDH

5. MAR06912, EC 3.6.1.1
   H2O + PPi -> H+ + 2 Pi  (mitochondria)
   Genes: LHPP or PPA2 or PRUNE1 or PPA1
   Evidence: PMID 10542310, 16300924
   Rhea 24577, 24576; KEGG R00004; MetaNetX MNXR100808

6. MAR06916, EC 3.6.1.3, 3.6.1.5, 3.6.3.1, 3.6.3.10, 3.6.3.14, 3.6.3.8, 3.6.3.9, 3.6.4.3, 3.6.4.4, 3.6.4.6, 3.6.4.12, 3.6.4.13
   ADP [mitochondria] + Pi [mitochondria] + 3 H+ [inner mitochondria] -> ATP [mitochondria] + 2 H+ [mitochondria] + H2O [mitochondria]
   Genes: ATP5F1D and ATP5F1B and ATP5PB and ATP5F1E and ATP5MC2 and ATP5F1A and ATP5MC3 and ATP5PF and ATP5MJ and ATP5MC1 and ATP5F1C and ATP5MG and ATP5PD and ATP5ME and ATP5MK and MT-ATP6 and MT-ATP8 and ATP5MF and ATP5PO
   Evidence: PMID 2687158
   KEGG R00086; MetaNetX MNXR96131, MNXR96136

7. MAR06921, EC 1.6.5.3
   5 H+ [mitochondria] + NADH [mitochondria] + ubiquinone [mitochondria] -> NAD+ [mitochondria] + ubiquinol [mitochondria] + 4 H+ [inner mitochondria]
   Genes: NDUFAB1 and NDUFS1 and NDUFB4 and NDUFB2 and NDUFB7 and NDUFC1 and NDUFS8 and NDUFS7 and NDUFB3 and NDUFA8 and NDUFA1 and NDUFA5 and NDUFA10 and NDUFA2 and NDUFB5 and NDUFA9 and NDUFB10 and NDUFS6 and NDUFB11 and NDUFB9 and NDUFC2 and NDUFS2 and NDUFV3 and NDUFS4 and NDUFB6 and NDUFB8 and NDUFV1 and NDUFS5 and NDUFA3 and NDUFA11 and NDUFV2 and NDUFB1 and NDUFA12 and NDUFA6 and NDUFA13 and COXFA4 and MT-ND6 and MT-ND2 and MT-ND5 and MT-ND3 and MT-ND4 and MT-ND1 and MT-ND4L and NDUFS3
   Evidence: PMID 8443209
   KEGG R02163; MetaNetX MNXR101870

8. MAR06914, EC 1.9.3.1
   4 ferrocytochrome C [mitochondria] + 8 H+ [mitochondria] + O2 [mitochondria] -> 4 ferricytochrome C [mitochondria] + 2 H2O [mitochondria] + 4 H+ [inner mitochondria]
   Genes: COX6A1 and COX7A2 and COX6B1 and COX7C and COX4I2 and COX4I1 and COX7B and COX5B and COX6A2 and COX6B2 and COX7A1 and COX6C and COX7B2 and COX8A and COX5A and COX8C and MT-CO2 and MT-CO1 and MT-CO3
   Evidence: PMID 3030416
   KEGG R00081; MetaNetX MNXR106380

9. MAR06918, EC 1.10.2.2
   2 ferricytochrome C [mitochondria] + 2 H+ [mitochondria] + ubiquinol [mitochondria] -> 2 ferrocytochrome C [mitochondria] + ubiquinone [mitochondria] + 4 H+ [inner mitochondria]
   Genes: UQCRC1 and UQCR11 and UQCRC2 and UQCRB and UQCRQ and UQCRFS1 and UQCRH and CYC1 and UQCR10 and MT-CYB
   Evidence: PMID 459885
   KEGG R02161; MetaNetX MNXR107339

10. CYOOm3i (MAR13081)
   4 ferrocytochrome C [mitochondria] + 7.92 H+ [mitochondria] + O2 [mitochondria] -> 4 ferricytochrome C [mitochondria] + 1.96 H2O [mitochondria] + 0.02 O2- [mitochondria] + 4 H+ [inner mitochondria]
   Genes: COX6A1 and COX7A2 and COX6B1 and COX7C and COX4I2 and COX4I1 and COX7B and COX5B and COX6A2 and COX6B2 and COX7A1 and COX6C and COX7B2 and COX8A and COX5A and COX8C and MT-CO2 and MT-CO1 and MT-CO3 Closed in the default model.